Pathway: Metabolic pathways - Bicyclus anynana (squinting bush brown) (part 6 of 9)
KEGG pathway bany01100
Organism: Bicyclus anynana (squinting bush brown) (Eukaryotes > Animals > Insects > Lepidoptera)
Derived from the reference map by orthology, which does not show that the pathway is active here.

[Further reactions]
- L-Cystine <=> Thiocysteine. L-Cystine + H2O <=> Pyruvate + Ammonia + Thiocysteine (R02408, EC 4.4.1.1, 4.4.1.13). Catalysed by kynurenine---oxoglutarate transaminase / cysteine-S-conjugate beta-lyase / glutamine---phenylpyruvate transaminase: Kyat; cystathionine gamma-lyase: 112052093, 112052100.
- L-Cysteate <=> 3-Sulfopyruvate. L-Cysteate + 2-Oxoglutarate <=> 3-Sulfopyruvate + L-Glutamate (R02433, EC 2.6.1.1). Catalysed by aspartate aminotransferase, cytoplasmic: Got1; aspartate aminotransferase, mitochondrial: Got2.
- 3-Sulfinylpyruvate <=> 3-Sulfino-L-alanine. 3-Sulfino-L-alanine + 2-Oxoglutarate <=> 3-Sulfinylpyruvate + L-Glutamate (R02619, EC 2.6.1.1). Catalysed by aspartate aminotransferase, cytoplasmic: Got1; aspartate aminotransferase, mitochondrial: Got2.
- 3-Sulfino-L-alanine <=> L-Cysteine. L-Cysteine + Oxygen <=> 3-Sulfino-L-alanine (R00893, EC 1.13.11.20). Catalysed by cysteine dioxygenase: 112054455.
- L-Cysteine + [Enzyme]-cysteine <=> [Enzyme]-S-sulfanylcysteine. [Enzyme]-cysteine + L-Cysteine <=> [Enzyme]-S-sulfanylcysteine + L-Alanine (R07460, EC 2.8.1.7). Catalysed by cysteine desulfurase: Nfs1 (112044892).
- 3-Sulfino-L-alanine <=> Hypotaurine. 3-Sulfino-L-alanine <=> Hypotaurine + CO2 (R02466, EC 4.1.1.15, 4.1.1.29). Catalysed by glutamate decarboxylase: Gad1; sulfinoalanine decarboxylase / aspartate 1-decarboxylase: black, 112050668.
- Taurine <=> L-Cysteate. L-Cysteate <=> Taurine + CO2 (R01682, EC 4.1.1.15, 4.1.1.29). Catalysed by glutamate decarboxylase: Gad1; sulfinoalanine decarboxylase / aspartate 1-decarboxylase: black, 112050668.
- Mercaptopyruvate <=> L-Cysteine. L-Cysteine + 2-Oxoglutarate <=> Mercaptopyruvate + Glutamate (R00896, EC 2.6.1.1). Catalysed by aspartate aminotransferase, cytoplasmic: Got1; aspartate aminotransferase, mitochondrial: Got2.
- Phosphoenolpyruvate <=> Pyruvate. Nucleoside triphosphate + Pyruvate <=> NDP + Phosphoenolpyruvate (R02320, EC 2.7.1.40). Catalysed by pyruvate kinase: 112043476, 112047769.
- 2-Oxoglutarate <=> Succinyl-CoA. 2-Oxoglutarate + CoA + NAD+ <=> Succinyl-CoA + CO2 + NADH + H+ (R08549, EC 1.2.1.105). Catalysed by 2-oxoglutarate dehydrogenase E1 component: Nc73EF; dihydrolipoyl dehydrogenase: DLDH; 2-oxoglutarate dehydrogenase E2 component (dihydrolipoamide succinyltransferase): 112045805, 112057507.
- D-Glutamate <=> D-Glutamine. D-Glutamine + H2O <=> D-Glutamate + Ammonia (R01579, EC 3.5.1.2). Catalysed by glutaminase: GLS.
- Desmosterol <=> Cholesterol. Cholesterol + NADP+ <=> Desmosterol + H+ + NADPH (R01457, EC 1.3.1.72). Catalysed by Delta24-sterol reductase: 112044057, 112044846.
- 7-Dehydrodesmosterol <=> 7-Dehydrocholesterol. 7-Dehydrodesmosterol + NADPH + H+ <=> 7-Dehydrocholesterol + NADP+ (R07507, EC 1.3.1.72). Catalysed by Delta24-sterol reductase: 112044057, 112044846.
- Lathosterol <=> 5alpha-Cholesta-7,24-dien-3beta-ol. Lathosterol + NADP+ <=> 5alpha-Cholesta-7,24-dien-3beta-ol + NADPH + H+ (R05703, EC 1.3.1.72). Catalysed by Delta24-sterol reductase: 112044057, 112044846.
- 2-Methylpropanoyl-CoA <=> 2-Methylprop-2-enoyl-CoA. 2-Methylpropanoyl-CoA + Acceptor <=> 2-Methylprop-2-enoyl-CoA + Reduced acceptor (R02661, EC 1.3.8.1, 1.3.8.5, 1.3.8.7). Catalysed by butyryl-CoA dehydrogenase: Arc42; acyl-CoA dehydrogenase: Mcad; short-chain 2-methylacyl-CoA dehydrogenase: Acade.
- 2-Methylprop-2-enoyl-CoA <=> (S)-3-Hydroxyisobutyryl-CoA. 2-Methylprop-2-enoyl-CoA + H2O <=> (S)-3-Hydroxyisobutyryl-CoA (R04224, EC 4.2.1.17). Catalysed by enoyl-CoA hydratase: Echs1; enoyl-CoA hydratase / long-chain 3-hydroxyacyl-CoA dehydrogenase: Mtpalpha.
- (S)-3-Hydroxyisobutyryl-CoA <=> (S)-3-Hydroxyisobutyrate. (S)-3-Hydroxyisobutyryl-CoA + H2O <=> CoA + (S)-3-Hydroxyisobutyrate (R05064, EC 3.1.2.4). Catalysed by 3-hydroxyisobutyryl-CoA hydrolase: Hibch.
- (S)-3-Hydroxyisobutyrate <=> (S)-Methylmalonate semialdehyde. (S)-3-Hydroxyisobutyrate + NAD+ <=> (S)-Methylmalonate semialdehyde + NADH + H+ (R05066, EC 1.1.1.31). Catalysed by 3-hydroxyisobutyrate/3-hydroxypropionate dehydrogenase: hibadh.
- (S)-Methylmalonate semialdehyde <=> Propanoyl-CoA. (S)-Methylmalonate semialdehyde + CoA + NAD+ <=> Propanoyl-CoA + CO2 + NADH + H+ (R00935, EC 1.2.1.27). Catalysed by malonate-semialdehyde dehydrogenase (acetylating) / methylmalonate-semialdehyde dehydrogenase: 112056548.
- (S)-Methylmalonate semialdehyde <=> Methylmalonate. (S)-Methylmalonate semialdehyde + NAD+ + H2O <=> Methylmalonate + NADH + H+ (R03869, EC 1.2.1.3). Catalysed by aldehyde dehydrogenase (NAD+): 112044500, 112044510, 112044526, Aldh; aldehyde dehydrogenase family 7 member A1: Aldh7A1.
- (S)-Methylmalonate semialdehyde <=> L-3-Aminoisobutanoate. L-3-Aminoisobutanoate + 2-Oxoglutarate <=> (S)-Methylmalonate semialdehyde + L-Glutamate (R04188, EC 2.6.1.22). Catalysed by 4-aminobutyrate aminotransferase / (S)-3-amino-2-methylpropionate transaminase: Gabat.
- 2-Methylpropanoyl-CoA <=> [Dihydrolipoyllysine-residue (2-methylpropanoyl)transferase] S-(2-methylpropanoyl)dihydrolipoyllysine. 2-Methylpropanoyl-CoA + Enzyme N6-(dihydrolipoyl)lysine <=> CoA + [Dihydrolipoyllysine-residue (2-methylpropanoyl)transferase] S-(2-methylpropanoyl)dihydrolipoyllysine (R02662, EC 2.3.1.168). Catalysed by 2-oxoisovalerate dehydrogenase E2 component (dihydrolipoyl transacylase): Dbct.
- (9Z,12Z,15Z)-Octadecatrienoic acid <=> Phosphatidylcholine. Phosphatidylcholine + H2O <=> 1-Acyl-sn-glycero-3-phosphocholine + (9Z,12Z,15Z)-Octadecatrienoic acid (R07859, EC 3.1.1.4). Catalysed by secretory phospholipase A2: 112043572, GXIVsPLA2 (112045556), 112045804, 112058397; phospholipase B1, membrane-associated: 112054330; calcium-independent phospholipase A2: iPLA2-VIA (112048385).
- Phosphatidylcholine <=> Phosphatidate. Phosphatidylcholine + H2O <=> Phosphatidate + Choline (R01310, EC 3.1.4.4). Catalysed by phospholipase D1/2: Pld (112044320); phospholipase D3/4: 112052789.
- Phosphatidylcholine <=> Phosphatidylserine. Phosphatidylcholine + L-Serine <=> Phosphatidylserine + Choline (R07377). Catalysed by phosphatidylserine synthase 1: l(3)77CDf (112058567).
- Phenylpyruvate <=> 2-Hydroxyphenylacetate. Phenylpyruvate + Oxygen <=> 2-Hydroxyphenylacetate + CO2 (R01372, EC 1.13.11.27). Catalysed by 4-hydroxyphenylpyruvate dioxygenase: 112048763, 112048773.
- Phenylpyruvate <=> 2-Hydroxy-3-phenylpropenoate (R01378, EC 5.3.2.1). Catalysed by phenylpyruvate tautomerase: 112056751.
- Phenylacetic acid <=> Phenylacetaldehyde. Phenylacetaldehyde + NAD+ + H2O <=> Phenylacetic acid + NADH + H+ (R02536, EC 1.2.1.5). Catalysed by aldehyde dehydrogenase (NAD(P)+): Aldh-III.
- Phenylacetic acid <=> Phenylacetaldehyde. Phenylacetaldehyde + NADP+ + H2O <=> Phenylacetic acid + NADPH + H+ (R02537, EC 1.2.1.5). Catalysed by aldehyde dehydrogenase (NAD(P)+): Aldh-III.
- L-Phenylalanine <=> Phenethylamine. L-Phenylalanine <=> Phenethylamine + CO2 (R00699, EC 4.1.1.28). Catalysed by aromatic-L-amino-acid/L-tryptophan decarboxylase: 112051114.
- L-Phenylalanine <=> L-Tyrosine. Tetrahydrobiopterin + L-Phenylalanine + Oxygen <=> Dihydrobiopterin + L-Tyrosine + H2O (R01795, EC 1.14.16.1). Catalysed by phenylalanine-4-hydroxylase: 112050441.
- L-Tyrosine + 3,4-Dihydroxy-L-phenylalanine <=> Dopaquinone. 3,4-Dihydroxy-L-phenylalanine + L-Tyrosine + Oxygen <=> Dopaquinone + 3,4-Dihydroxy-L-phenylalanine + H2O (R02078, EC 1.14.18.1). Catalysed by tyrosinase: 112056593.
- 3-(4-Hydroxyphenyl)pyruvate <=> 2-Hydroxy-3-(4-hydroxyphenyl)propenoate (R03342, EC 5.3.2.1). Catalysed by phenylpyruvate tautomerase: 112056751.
- 4-Hydroxyphenylacetaldehyde <=> 4-Hydroxyphenylacetate. 4-Hydroxyphenylacetaldehyde + NAD+ + H2O <=> 4-Hydroxyphenylacetate + NADH + H+ (R02695, EC 1.2.1.5). Catalysed by aldehyde dehydrogenase (NAD(P)+): Aldh-III.
- 4-Hydroxyphenylacetaldehyde <=> 4-Hydroxyphenylacetate. 4-Hydroxyphenylacetaldehyde + NADP+ + H2O <=> 4-Hydroxyphenylacetate + NADPH + H+ (R02697, EC 1.2.1.5). Catalysed by aldehyde dehydrogenase (NAD(P)+): Aldh-III.
- Caffeate <=> Caffeoyl-CoA. ATP + Caffeate + CoA <=> AMP + Diphosphate + Caffeoyl-CoA (R01943, EC 6.2.1.12). Catalysed by 4-coumarate--CoA ligase: 112044328, pdgy, 112052214, 112053121.
- Ferulate <=> Feruloyl-CoA. ATP + Ferulate + CoA <=> AMP + Diphosphate + Feruloyl-CoA (R02194, EC 6.2.1.12). Catalysed by 4-coumarate--CoA ligase: 112044328, pdgy, 112052214, 112053121.
- Sinapate <=> Sinapoyl-CoA. ATP + Sinapate + CoA <=> AMP + Diphosphate + Sinapoyl-CoA (R02221, EC 6.2.1.12). Catalysed by 4-coumarate--CoA ligase: 112044328, pdgy, 112052214, 112053121.
- 5-Hydroxyferulic acid <=> 5-Hydroxyferuloyl-CoA. 5-Hydroxyferulic acid + CoA + ATP <=> 5-Hydroxyferuloyl-CoA + AMP + Diphosphate (R06583, EC 6.2.1.12). Catalysed by 4-coumarate--CoA ligase: 112044328, pdgy, 112052214, 112053121.
- 4-Coumaryl alcohol <=> p-Hydroxyphenyl lignin (R04007, EC 1.11.1.7). Catalysed by peroxiredoxin 6: Prx6a (112048214).
- Coniferyl alcohol <=> Guaiacyl lignin (R02596, EC 1.11.1.7). Catalysed by peroxiredoxin 6: Prx6a.
- Sinapyl alcohol <=> Syringyl lignin (R03919, EC 1.11.1.7). Catalysed by peroxiredoxin 6: Prx6a.
- 2,3-Bisphospho-D-glycerate <=> 2-Phospho-D-glycerate. 2,3-Bisphospho-D-glycerate + H2O <=> 2-Phospho-D-glycerate + Orthophosphate (R09532, EC 3.1.3.80). Catalysed by multiple inositol-polyphosphate phosphatase / 2,3-bisphosphoglycerate 3-phosphatase: 112043694, 112043702, 112043741, 112053761, 112056870, 112057612, 112057657.
- D-Ribulose 5-phosphate <=> D-Ribulose. ATP + D-Ribulose <=> ADP + D-Ribulose 5-phosphate (R01526, EC 2.7.1.47). Catalysed by D-ribulokinase: 112043425.
- GMP <=> GDP. GDP + H2O <=> GMP + Orthophosphate (R00328, EC 3.6.1.6). Catalysed by ectonucleoside triphosphate diphosphohydrolase 5/6: NTPase (112042806); soluble calcium-activated nucleotidase 1: 112053376.
- GDP <=> GTP. GTP + Pyruvate <=> GDP + Phosphoenolpyruvate (R00430, EC 2.7.1.40). Catalysed by pyruvate kinase: 112043476, 112047769.
- GTP <=> 3',5'-Cyclic GMP. GTP <=> 3',5'-Cyclic GMP + Diphosphate (R00434, EC 4.6.1.1, 4.6.1.2). Catalysed by guanylate cyclase, other: 112048075, 112050356, 112053871, Gyc88E (112054000); adenylate cyclase 1: rut (112053190); adenylate cyclase 2: 112043432; adenylate cyclase 3: Ac3 (112058553); adenylate cyclase 8: 112058332; adenylate cyclase 9: Ac13E (112054500); adenylate cyclase 10: 112050666; guanylate cyclase soluble subunit alpha: Gycalpha99B (112049774); guanylate cyclase soluble subunit beta: Gycbeta100B (112049773); atrial natriuretic peptide receptor 1: 112044098, Gcy (112053058).
- 3',5'-Cyclic GMP <=> GMP. 3',5'-Cyclic GMP + H2O <=> GMP (R01234, EC 3.1.4.17, 3.1.4.35). Catalysed by dual 3',5'-cyclic-AMP and -GMP phosphodiesterase 11: Pde11 (112046526); calcium/calmodulin-dependent 3',5'-cyclic nucleotide phosphodiesterase: Pde1c (112045488); retinal rod rhodopsin-sensitive cGMP 3',5'-cyclic phosphodiesterase subunit delta: PrBP (112053622); cGMP-specific 3',5'-cyclic phosphodiesterase, invertebrate: 112052409; cGMP-dependent 3',5'-cyclic phosphodiesterase: 112058492; cAMP and cAMP-inhibited cGMP 3',5'-cyclic phosphodiesterase 10: 112047835, 112049413.
- Xanthosine 5'-phosphate <=> Xanthosine. Xanthosine 5'-phosphate + H2O <=> Xanthosine + Orthophosphate (R02719, EC 3.1.3.5). Catalysed by 5'-nucleotidase: Nt5b, 112054073.
- Xanthosine <=> Xanthine. Xanthosine + Orthophosphate <=> Xanthine + alpha-D-Ribose 1-phosphate (R02297, EC 2.4.2.1). Catalysed by purine-nucleoside phosphorylase: 112044994.
- 1,7-Dimethylxanthine <=> 1,7-Dimethyluric acid. 1,7-Dimethylxanthine + Oxygen + H2O <=> 1,7-Dimethyluric acid + Hydrogen peroxide (R07977, EC 1.17.3.2). Catalysed by xanthine dehydrogenase/oxidase: ry, Xdh2, 112054404, 112054752, 112054753, 112054754, 112054755, 112054759, 112054963, 112057810, 112057811, 112057812, 112057839, 112057840, 112057841, 112057856.
- dGTP <=> dGMP. dGTP + H2O <=> dGMP + Diphosphate (R01855, EC 3.6.1.-). Catalysed by XTP/dITP diphosphohydrolase: 112058301.
- Deoxyguanosine <=> dGMP. ATP + Deoxyguanosine <=> ADP + dGMP (R01967, EC 2.7.1.145). Catalysed by deoxynucleoside kinase: 112044401, 112051943.
- Deoxyguanosine <=> dGMP. dGMP + H2O <=> Deoxyguanosine + Orthophosphate (R01968, EC 3.1.3.5, 3.1.3.89). Catalysed by 5'-nucleotidase: Nt5b, 112054073; 5'-deoxynucleotidase: 112051795.
- Deoxyguanosine <=> Guanine. Deoxyguanosine + Orthophosphate <=> Guanine + 2-Deoxy-D-ribose 1-phosphate (R01969, EC 2.4.2.1). Catalysed by purine-nucleoside phosphorylase: 112044994.
- Dihydrofolate <=> Folate. Dihydrofolate + NAD+ <=> Folate + NADH + H+ (R02235, EC 1.5.1.3). Catalysed by dihydrofolate reductase: Dhfr.
- Folate <=> Tetrahydrofolate. Tetrahydrofolate + 2 NAD+ <=> Folate + 2 NADH + 2 H+ (R00937, EC 1.5.1.3). Catalysed by dihydrofolate reductase: Dhfr.
- Tetrahydrofolate <=> 10-Formyltetrahydrofolate. 10-Formyltetrahydrofolate + NADP+ + H2O <=> Tetrahydrofolate + CO2 + NADPH + H+ (R00941, EC 1.5.1.6). Catalysed by formyltetrahydrofolate dehydrogenase: 112056728.
- Folinic acid <=> 5,10-Methenyltetrahydrofolate. ATP + Folinic acid + H+ <=> ADP + Orthophosphate + 5,10-Methenyltetrahydrofolate (R02301, EC 6.3.3.2). Catalysed by 5-formyltetrahydrofolate cyclo-ligase: Mthfs (112042939).
- Tetrahydrofolate <=> 10-Formyltetrahydrofolate. L-Methionyl-tRNA + 10-Formyltetrahydrofolate <=> Tetrahydrofolate + N-Formylmethionyl-tRNA (R03940, EC 2.1.2.9). Catalysed by methionyl-tRNA formyltransferase: 112050829.
- Tetrahydrofolate <=> 5,10-Methenyltetrahydrofolate. 5'-Phosphoribosylglycinamide + 5,10-Methenyltetrahydrofolate + H2O <=> 5'-Phosphoribosyl-N-formylglycinamide + Tetrahydrofolate (R04326, EC 2.1.2.2). Catalysed by phosphoribosylamine--glycine ligase / phosphoribosylglycinamide formyltransferase / phosphoribosylformylglycinamidine cyclo-ligase: Gart.
- Folate <=> Tetrahydrofolate. Tetrahydrofolate + 2 NADP+ <=> Folate + 2 NADPH + 2 H+ (R00940, EC 1.5.1.3). Catalysed by dihydrofolate reductase: Dhfr.
- Dihydrofolate <=> Folate. Dihydrofolate + NADP+ <=> Folate + NADPH + H+ (R02236, EC 1.5.1.3). Catalysed by dihydrofolate reductase: Dhfr.
- Methanethiol <=> Hydrogen sulfide. Methanethiol + Oxygen + H2O <=> Hydrogen sulfide + Formaldehyde + Hydrogen peroxide (R01851, EC 1.8.3.4). Catalysed by methanethiol oxidase: 112054250.
- AMP <=> Adenosine. ATP + Adenosine <=> ADP + AMP (R00185, EC 2.7.1.20). Catalysed by adenosine kinase: Adk2 (112051829).
- Adenosine <=> Adenine. Adenosine + Orthophosphate <=> Adenine + alpha-D-Ribose 1-phosphate (R01561, EC 2.4.2.1). Catalysed by purine-nucleoside phosphorylase: 112044994.
- AMP <=> Adenine. AMP + Diphosphate <=> Adenine + 5-Phospho-alpha-D-ribose 1-diphosphate (R00190, EC 2.4.2.7). Catalysed by adenine phosphoribosyltransferase: Aprt (112046403).
- P1,P4-Bis(5'-adenosyl)tetraphosphate <=> ATP. P1,P4-Bis(5'-adenosyl)tetraphosphate + H2O <=> ATP + AMP (R00184, EC 3.6.1.17). Catalysed by bis(5'-nucleosidyl)-tetraphosphatase: Apf (112052881).
- ATP <=> 3',5'-Cyclic AMP. ATP <=> 3',5'-Cyclic AMP + Diphosphate (R00089, EC 4.6.1.1). Catalysed by adenylate cyclase 1: rut; adenylate cyclase 2: 112043432; adenylate cyclase 3: Ac3; adenylate cyclase 8: 112058332; adenylate cyclase 9: Ac13E; adenylate cyclase 10: 112050666.
- 3',5'-Cyclic AMP <=> AMP. 3',5'-Cyclic AMP + H2O <=> AMP (R00191, EC 3.1.4.17, 3.1.4.53). Catalysed by cAMP-specific phosphodiesterase 4: dnc (112044075); dual 3',5'-cyclic-AMP and -GMP phosphodiesterase 11: Pde11; calcium/calmodulin-dependent 3',5'-cyclic nucleotide phosphodiesterase: Pde1c; cGMP-dependent 3',5'-cyclic phosphodiesterase: 112058492; high affinity cAMP-specific 3',5'-cyclic phosphodiesterase 7: 112042884; high affinity cAMP-specific and IBMX-insensitive 3',5'-cyclic phosphodiesterase 8: 112052756; cAMP and cAMP-inhibited cGMP 3',5'-cyclic phosphodiesterase 10: 112047835, 112049413.
- dATP <=> dADP. dATP + Pyruvate <=> dADP + Phosphoenolpyruvate (R01138, EC 2.7.1.40). Catalysed by pyruvate kinase: 112043476, 112047769.
- dADP <=> dAMP. ATP + dAMP <=> ADP + dADP (R01547, EC 2.7.4.3). Catalysed by adenylate kinase: Ak1, Ak2, 112054596, 112055653; adenylate kinase: Ak6.
- dAMP <=> Deoxyadenosine. dAMP + H2O <=> Deoxyadenosine + Orthophosphate (R02088, EC 3.1.3.5, 3.1.3.89). Catalysed by 5'-nucleotidase: Nt5b, 112054073; 5'-deoxynucleotidase: 112051795.
- Deoxyadenosine <=> Deoxyinosine. Deoxyadenosine + H2O <=> Deoxyinosine + Ammonia (R02556, EC 3.5.4.4). Catalysed by adenosine deaminase CECR1: 112048641, 112048644, 112048647.
- Deoxyadenosine <=> Adenine. Deoxyadenosine + Orthophosphate <=> Adenine + 2-Deoxy-D-ribose 1-phosphate (R02557, EC 2.4.2.1). Catalysed by purine-nucleoside phosphorylase: 112044994.
- dAMP <=> Deoxyadenosine. ATP + Deoxyadenosine <=> ADP + dAMP (R02089, EC 2.7.1.145). Catalysed by deoxynucleoside kinase: 112044401, 112051943.
- Sulfite <=> Sulfate. Sulfite + Oxygen + H2O <=> Sulfate + Hydrogen peroxide (R00533, EC 1.8.3.1). Catalysed by sulfite oxidase: shop (112047969).
- S-Sulfanylglutathione <=> Sulfite. S-Sulfanylglutathione + Oxygen + H2O <=> Glutathione + Sulfite (R08678, EC 1.13.11.18). Catalysed by sulfur dioxygenase: 112046677.
- 1-(5'-Phosphoribosyl)-5-amino-4-imidazolecarboxamide <=> 5-Amino-4-imidazolecarboxyamide. 1-(5'-Phosphoribosyl)-5-amino-4-imidazolecarboxamide + Diphosphate <=> 5-Amino-4-imidazolecarboxyamide + 5-Phospho-alpha-D-ribose 1-diphosphate (R04378, EC 2.4.2.7). Catalysed by adenine phosphoribosyltransferase: Aprt.
- Hypoxanthine <=> Deoxyinosine. Deoxyinosine + Orthophosphate <=> Hypoxanthine + 2-Deoxy-D-ribose 1-phosphate (R02748, EC 2.4.2.1). Catalysed by purine-nucleoside phosphorylase: 112044994.
- IMP <=> GMP. IMP + Ammonia + NADP+ <=> GMP + NADPH + H+ (R01134, EC 1.7.1.7). Catalysed by GMP reductase: 112055751.
- Dimethylallyl diphosphate <=> tRNA containing 6-isopentenyladenosine. Dimethylallyl diphosphate + tRNA adenine <=> Diphosphate + tRNA containing 6-isopentenyladenosine (R01122, EC 2.5.1.75). Catalysed by tRNA dimethylallyltransferase: 112046289.
- 3-Methyl-2-oxobutanoic acid <=> [Dihydrolipoyllysine-residue (2-methylpropanoyl)transferase] S-(2-methylpropanoyl)dihydrolipoyllysine. 3-Methyl-2-oxobutanoic acid + Enzyme N6-(lipoyl)lysine <=> [Dihydrolipoyllysine-residue (2-methylpropanoyl)transferase] S-(2-methylpropanoyl)dihydrolipoyllysine + CO2 (R01701, EC 1.2.4.4). Catalysed by 2-oxoisovalerate dehydrogenase E1 component subunit alpha: BckdhA, 112044518; 2-oxoisovalerate dehydrogenase E1 component subunit beta: BckdhB.
- 2-Oxobutanoate <=> 2-(alpha-Hydroxypropyl)thiamine diphosphate. 2-Oxobutanoate + Thiamin diphosphate <=> 2-(alpha-Hydroxypropyl)thiamine diphosphate + CO2 (R10996, EC 1.2.4.4). Catalysed by 2-oxoisovalerate dehydrogenase E1 component subunit alpha: BckdhA, 112044518; 2-oxoisovalerate dehydrogenase E1 component subunit beta: BckdhB.
- 2-(alpha-Hydroxypropyl)thiamine diphosphate <=> Enzyme N6-(S-propyldihydrolipoyl)lysine. 2-(alpha-Hydroxypropyl)thiamine diphosphate + Enzyme N6-(lipoyl)lysine <=> Enzyme N6-(S-propyldihydrolipoyl)lysine + Thiamin diphosphate (R10997, EC 1.2.4.4). Catalysed by 2-oxoisovalerate dehydrogenase E1 component subunit alpha: BckdhA, 112044518; 2-oxoisovalerate dehydrogenase E1 component subunit beta: BckdhB.
- (S)-3-Methyl-2-oxopentanoic acid <=> [Dihydrolipoyllysine-residue (2-methylpropanoyl)transferase] S-(2-methylbutanoyl)dihydrolipoyllysine. (S)-3-Methyl-2-oxopentanoic acid + Enzyme N6-(lipoyl)lysine <=> [Dihydrolipoyllysine-residue (2-methylpropanoyl)transferase] S-(2-methylbutanoyl)dihydrolipoyllysine + CO2 (R04225, EC 1.2.4.4). Catalysed by 2-oxoisovalerate dehydrogenase E1 component subunit alpha: BckdhA, 112044518; 2-oxoisovalerate dehydrogenase E1 component subunit beta: BckdhB.
- (S)-2-Methylbutanoyl-CoA <=> [Dihydrolipoyllysine-residue (2-methylpropanoyl)transferase] S-(2-methylbutanoyl)dihydrolipoyllysine. (S)-2-Methylbutanoyl-CoA + Enzyme N6-(dihydrolipoyl)lysine <=> CoA + [Dihydrolipoyllysine-residue (2-methylpropanoyl)transferase] S-(2-methylbutanoyl)dihydrolipoyllysine (R03174, EC 2.3.1.168). Catalysed by 2-oxoisovalerate dehydrogenase E2 component (dihydrolipoyl transacylase): Dbct.
- alpha-D-Glucose <=> D-Fructose (R00878, EC 5.3.1.5). Catalysed by xylose isomerase: 112056513.
- D-Fructose <=> D-Fructose 6-phosphate. ATP + D-Fructose <=> ADP + D-Fructose 6-phosphate (R00760, EC 2.7.1.1). Catalysed by hexokinase: Hex-A, 112047009.
- D-Fructose 1-phosphate <=> Glycerone phosphate. D-Fructose 1-phosphate <=> Glycerone phosphate + D-Glyceraldehyde (R02568, EC 4.1.2.13). Catalysed by fructose-bisphosphate aldolase, class I: Ald1.
- alpha-D-Glucose <=> beta-D-Glucose (R01602, EC 5.1.3.3). Catalysed by aldose 1-epimerase: 112042892, 112056640.
- beta-D-Glucose <=> beta-D-Glucose 6-phosphate. ATP + beta-D-Glucose <=> ADP + beta-D-Glucose 6-phosphate (R01600, EC 2.7.1.1). Catalysed by hexokinase: Hex-A, 112047009.
- beta-D-Glucose <=> beta-D-Glucose 6-phosphate. beta-D-Glucose + ADP <=> beta-D-Glucose 6-phosphate + AMP (R09086, EC 2.7.1.147). Catalysed by ADP-dependent glucokinase: 112055004.
- alpha-D-Glucose 6-phosphate <=> alpha-D-Glucose. alpha-D-Glucose 6-phosphate + H2O <=> alpha-D-Glucose + Orthophosphate (R01788, EC 3.1.3.9). Catalysed by glucose-6-phosphatase: G6P (112051678).
- CMP <=> Cytidine. CMP + H2O <=> Cytidine + Orthophosphate (R00511, EC 3.1.3.5, 3.1.3.91). Catalysed by 5'-nucleotidase: Nt5b, 112054073; 7-methylguanosine nucleotidase: cN-IIIB (112048704).
- Cytidine <=> Uridine. Cytidine + H2O <=> Uridine + Ammonia (R01878, EC 3.5.4.5). Catalysed by cytidine deaminase: 112052299.
- Malonate <=> Malonyl-CoA. ATP + Malonate + CoA <=> AMP + Diphosphate + Malonyl-CoA (R12300, EC 6.2.1.76, 6.2.1.-). Catalysed by malonyl-CoA/methylmalonyl-CoA synthetase: Acsf3.
- CMP <=> Cytidine. ATP + Cytidine <=> ADP + CMP (R00513, EC 2.7.1.48). Catalysed by uridine kinase: Uck (112055180), l(2)k01209 (112056515).
- CMP <=> Cytidine. UTP + Cytidine <=> UDP + CMP (R00516). Catalysed by uridine kinase: Uck, l(2)k01209.
- CMP <=> Cytidine. GTP + Cytidine <=> GDP + CMP (R00517, EC 2.7.1.48). Catalysed by uridine kinase: Uck, l(2)k01209.
- CMP <=> Cytidine. dATP + Cytidine <=> dADP + CMP (R01548). Catalysed by uridine kinase: Uck, l(2)k01209.
- CMP <=> Cytidine. dGTP + Cytidine <=> dGDP + CMP (R02091). Catalysed by uridine kinase: Uck, l(2)k01209.
- CMP <=> Cytidine. dCTP + Cytidine <=> dCDP + CMP (R02371). Catalysed by uridine kinase: Uck, l(2)k01209.
- CMP <=> Cytidine. dUTP + Cytidine <=> dUDP + CMP (R02372). Catalysed by uridine kinase: Uck, l(2)k01209.
- CDP <=> CMP. ATP + CMP <=> ADP + CDP (R00512, EC 2.7.4.14). Catalysed by UMP-CMP kinase: Dak1.
- dUDP <=> dUMP. ATP + dUMP <=> ADP + dUDP (R02098, EC 2.7.4.9). Catalysed by dTMP kinase: 112049527.
- dUMP <=> dCMP. dCMP + H2O <=> dUMP + Ammonia (R01663, EC 3.5.4.12). Catalysed by dCMP deaminase: 112053698.
- D-Proline <=> 1-Pyrroline-2-carboxylate. D-Proline + Oxygen <=> 1-Pyrroline-2-carboxylate + Hydrogen peroxide (R02894, EC 1.4.3.3). Catalysed by D-amino-acid oxidase: Daao2.
- L-Serine <=> L-Cysteine. L-Serine + Hydrogen sulfide <=> L-Cysteine + H2O (R00891, EC 4.2.1.22). Catalysed by cystathionine beta-synthase: 112044302.
- L-Serine <=> 5,10-Methylenetetrahydromethanopterin. L-Serine + 5,6,7,8-Tetrahydromethanopterin <=> 5,10-Methylenetetrahydromethanopterin + Glycine + H2O (R09099, EC 2.1.2.1). Catalysed by glycine hydroxymethyltransferase: Shmt.
- UDP-N-acetyl-alpha-D-glucosamine <=> Chitin. UDP-N-acetyl-alpha-D-glucosamine + Chitin <=> UDP + Chitin (R02335, EC 2.4.1.16). Catalysed by chitin synthase: 112044866, kkv (112044902).
- Chitin <=> N-Acetyl-D-glucosamine. Chitin + H2O <=> N-Acetyl-D-glucosamine + Chitin (R01206, EC 3.2.1.14). Catalysed by chitinase: Cht11 (112043680), 112044412, 112044420, Cht7 (112048072), Chi-h (112049658), 112050020, Cht2 (112050022), 112054337, 112054340, 112054341, 128198642.
- Chitin <=> Chitobiose. Chitin + H2O <=> Chitobiose + Chitin (R02334, EC 3.2.1.14). Catalysed by chitinase: Cht11, 112044412, 112044420, Cht7, Chi-h, 112050020, Cht2, 112054337, 112054340, 112054341, 128198642.
- Chitobiose <=> N-Acetyl-D-glucosamine. Chitobiose + H2O <=> 2 N-Acetyl-D-glucosamine (R00022, EC 3.2.1.52). Catalysed by hexosaminidase: 112047080, Hexo1, Hexo2.
- Uroporphyrinogen I <=> Coproporphyrinogen I. Uroporphyrinogen I <=> Coproporphyrinogen I + 4 CO2 (R04972, EC 4.1.1.37). Catalysed by uroporphyrinogen decarboxylase: Urod.
- Heme <=> Biliverdin. Heme + 3 [Reduced NADPH---hemoprotein reductase] + 3 Oxygen <=> Biliverdin + CO + Fe2+ + 3 [Oxidized NADPH---hemoprotein reductase] + 3 H2O (R00311, EC 1.14.14.18). Catalysed by heme oxygenase 2: Ho (112046875).
- Heme <=> Cytochrome c. Cytochrome c <=> Apocytochrome c + Heme (R02480, EC 4.4.1.17). Catalysed by cytochrome c heme-lyase: Cchl (112055147).
- Heme <=> Heme O. Heme + H2O + trans,trans-Farnesyl diphosphate <=> Heme O + Diphosphate (R07411, EC 2.5.1.141). Catalysed by heme o synthase: Cox10 (112048442).
- Heme O <=> Heme A. Heme O + H2O + 2 Acceptor <=> Heme A + 2 Reduced acceptor (R07412, EC 1.17.99.9). Catalysed by heme a synthase: 112044167.
- L-Proline <=> Hydroxyproline. L-Proline + 2-Oxoglutarate + Oxygen <=> Hydroxyproline + Succinate + CO2 (R01252, EC 1.14.11.2). Catalysed by prolyl 4-hydroxylase: PH4alphaEFB (112044795).
- Hydroxyproline <=> L-1-Pyrroline-3-hydroxy-5-carboxylate. Hydroxyproline + NAD+ <=> L-1-Pyrroline-3-hydroxy-5-carboxylate + NADH + H+ (R03291, EC 1.5.1.2). Catalysed by pyrroline-5-carboxylate reductase: 112044042, P5cr.
- Hydroxyproline <=> L-1-Pyrroline-3-hydroxy-5-carboxylate. Hydroxyproline + NADP+ <=> L-1-Pyrroline-3-hydroxy-5-carboxylate + NADPH + H+ (R03293, EC 1.5.1.2). Catalysed by pyrroline-5-carboxylate reductase: 112044042, P5cr.
- alpha-D-Ribose 1-phosphate <=> D-Ribose 5-phosphate (R01057, EC 5.4.2.2, 5.4.2.7). Catalysed by phosphoglucomutase: Pgm1; phosphoglucomutase / phosphopentomutase: Pgm2a.
- UMP <=> Uridine. UMP + H2O <=> Uridine + Orthophosphate (R00963, EC 3.1.3.5). Catalysed by 5'-nucleotidase: Nt5b, 112054073.
- UMP <=> Uridine. UTP + Uridine <=> UDP + UMP (R00967). Catalysed by uridine kinase: Uck, l(2)k01209.
- UMP <=> Uridine. GTP + Uridine <=> GDP + UMP (R00968, EC 2.7.1.48). Catalysed by uridine kinase: Uck, l(2)k01209.
- UMP <=> Uridine. ITP + Uridine <=> IDP + UMP (R00970). Catalysed by uridine kinase: Uck, l(2)k01209.
- UMP <=> Uridine. dGTP + Uridine <=> dGDP + UMP (R01880). Catalysed by uridine kinase: Uck, l(2)k01209.
- UMP <=> Uridine. dTTP + Uridine <=> dTDP + UMP (R02097). Catalysed by uridine kinase: Uck, l(2)k01209.
- UMP <=> Uridine. dCTP + Uridine <=> dCDP + UMP (R02327). Catalysed by uridine kinase: Uck, l(2)k01209.
- UMP <=> Uridine. dUTP + Uridine <=> dUDP + UMP (R02332). Catalysed by uridine kinase: Uck, l(2)k01209.
- Riboflavin <=> FMN. FMN + H2O <=> Riboflavin + Orthophosphate (R00548, EC 3.1.3.2). Catalysed by low molecular weight phosphotyrosine protein phosphatase: 112054485, 112054487; lysosomal acid phosphatase: 112043177, 112048365, 112058266, 112058268.
- Thiamin diphosphate <=> Thiamin monophosphate. Thiamin diphosphate + H2O <=> Thiamin monophosphate + Orthophosphate (R00615, EC 3.6.1.15). Catalysed by nucleoside-triphosphatase: 112056600.
- Thiamin diphosphate <=> Thiamin triphosphate. Thiamin diphosphate + ADP <=> Thiamin triphosphate + AMP (R11319, EC 2.7.4.3). Catalysed by adenylate kinase: Ak1, Ak2, 112054596, 112055653.
- 1-Phosphatidyl-D-myo-inositol <=> Inositol 1-phosphate. 1-Phosphatidyl-D-myo-inositol + H2O <=> Inositol 1-phosphate + 1,2-Diacyl-sn-glycerol (R03332, EC 3.1.4.11). Catalysed by phosphatidylinositol phospholipase C, gamma-1: sl; phosphatidylinositol phospholipase C, beta: norpA, Plc21C; phosphatidylinositol phospholipase C, epsilon: 112045698.
- Inositol 1-phosphate <=> myo-Inositol. Inositol 1-phosphate + H2O <=> myo-Inositol + Orthophosphate (R01185, EC 3.1.3.25). Catalysed by myo-inositol-1(or 4)-monophosphatase: 112046565.
- myo-Inositol + CDP-diacylglycerol <=> 1-Phosphatidyl-D-myo-inositol. CDP-diacylglycerol + myo-Inositol <=> CMP + 1-Phosphatidyl-D-myo-inositol (R01802, EC 2.7.8.11). Catalysed by CDP-diacylglycerol--inositol 3-phosphatidyltransferase: Pis (112048048).
- 1-Phosphatidyl-D-myo-inositol <=> 1-Phosphatidyl-1D-myo-inositol 3-phosphate. ATP + 1-Phosphatidyl-D-myo-inositol <=> ADP + 1-Phosphatidyl-1D-myo-inositol 3-phosphate (R03362, EC 2.7.1.137, 2.7.1.154). Catalysed by phosphatidylinositol 3-kinase: Pi3K59F (112049315); phosphatidylinositol-4-phosphate 3-kinase: Pi3K68D (112053616).
- 1-Phosphatidyl-D-myo-inositol <=> 1-Phosphatidyl-1D-myo-inositol 3-phosphate. 1-Phosphatidyl-1D-myo-inositol 3-phosphate + H2O <=> 1-Phosphatidyl-D-myo-inositol + Orthophosphate (R03363, EC 3.1.3.67). Catalysed by phosphatidylinositol-3,4,5-trisphosphate 3-phosphatase and dual-specificity protein phosphatase PTEN: Pten (112050643).
- 1-Phosphatidyl-D-myo-inositol <=> 1-Phosphatidyl-1D-myo-inositol 4-phosphate. 1-Phosphatidyl-1D-myo-inositol 4-phosphate + H2O <=> 1-Phosphatidyl-D-myo-inositol + Orthophosphate (R11680, EC 3.1.3.-). Catalysed by phosphatidylinositol 4-phosphatase: Sac1 (112050248); phosphatidylinositol 4-phosphatase: sp3 (112045432).
- 1-Phosphatidyl-1D-myo-inositol 4-phosphate <=> 1-Phosphatidyl-D-myo-inositol 4,5-bisphosphate. 1-Phosphatidyl-D-myo-inositol 4,5-bisphosphate + H2O <=> 1-Phosphatidyl-1D-myo-inositol 4-phosphate + Orthophosphate (R04404, EC 3.1.3.36). Catalysed by inositol polyphosphate 5-phosphatase INPP5B/F: Ocrl (112049327); inositol polyphosphate 5-phosphatase INPP5E: INPP5E (112048606); synaptojanin: Synj (112043938).
- 1-Phosphatidyl-1D-myo-inositol 4-phosphate <=> 1-Phosphatidyl-1D-myo-inositol 3,4-bisphosphate. ATP + 1-Phosphatidyl-1D-myo-inositol 4-phosphate <=> ADP + 1-Phosphatidyl-1D-myo-inositol 3,4-bisphosphate (R05795, EC 2.7.1.154). Catalysed by phosphatidylinositol-4-phosphate 3-kinase: Pi3K68D.
- (GlcN)1 (Ino(acyl)-P)1 (Man)3 (EtN)1 (P)1 <=> (GlcN)1 (Ino(acyl)-P)1 (Man)4 (EtN)1 (P)1. Dolichyl phosphate D-mannose + G00149 <=> Dolichyl phosphate + G00140 (R07129, EC 2.4.1.-). Catalysed by GPI mannosyltransferase 4: PIG-Z (112050123).
- (GlcN)1 (Ino(acyl)-P)1 (Man)4 (EtN)1 (P)1 <=> (GlcN)1 (Ino(acyl)-P)1 (Man)4 (EtN)2 (P)2. Phosphatidylethanolamine + G00140 <=> 1,2-Diacyl-sn-glycerol + G00141 (R05923, EC 2.7.-.-). Catalysed by GPI ethanolamine phosphate transferase 2/3 subunit F: PIG-F; GPI ethanolamine phosphate transferase 3 subunit O: PIG-O.
- (GlcN)1 (Ino(acyl)-P)1 (Man)4 (EtN)2 (P)2 <=> (GlcN)1 (Ino(acyl)-P)1 (Man)4 (EtN)3 (P)3. Phosphatidylethanolamine + G00141 <=> 1,2-Diacyl-sn-glycerol + G00151 (R05924, EC 2.7.-.-). Catalysed by GPI ethanolamine phosphate transferase 2/3 subunit F: PIG-F; ethanolamine phosphate transferase 2 subunit G: PIG-G.
